Cardiolipin Biosynthesis CL(20:3(11Z,14Z,17Z)/20:2(11Z,14Z)/22:5(4Z,7Z,10Z,13Z,16Z)/20:3(11Z,14Z,17Z)) (SMP0246944)

Organism: Homo sapiens
Category: Metabolite Pathway / Metabolic

Summary:
Cardiolipin (CL) is an important component of the inner mitochondrial membrane where it constitutes about 20% of the total lipid composition. It is essential for the optimal function of numerous enzymes that are involved in mitochondrial energy metabolism (Wikipedia). Cardiolipin biosynthesis occurs mainly in the mitochondria, but there also exists an alternative synthesis route for CDP-diacylglycerol that takes place in the endoplasmic reticulum. This second route may supplement this pathway. All membrane-localized enzymes are coloured dark green in the image. First, dihydroxyacetone phosphate (or glycerone phosphate) from glycolysis is used by the cytosolic enzyme glycerol-3-phosphate dehydrogenase [NAD(+)] to synthesize sn-glycerol 3-phosphate. Second, the mitochondrial outer membrane enzyme glycerol-3-phosphate acyltransferase esterifies an acyl-group to the sn-1 position of sn-glycerol 3-phosphate to form 1-acyl-sn-glycerol 3-phosphate (lysophosphatidic acid or LPA). Third, the enzyme 1-acyl-sn-glycerol-3-phosphate acyltransferase converts LPA into phosphatidic acid (PA or 1,2-diacyl-sn-glycerol 3-phosphate) by esterifying an acyl-group to the sn-2 position of the glycerol backbone. PA is then transferred to the inner mitochondrial membrane to continue cardiolipin synthesis. Fourth, magnesium-dependent phosphatidate cytidylyltransferase catalyzes the conversion of PA into CDP-diacylglycerol. Fifth, CDP-diacylglycerol--glycerol-3-phosphate 3-phosphatidyltransferase synthesizes phosphatidylglycerophosphate (PGP). Sixth, phosphatidylglycerophosphatase and protein-tyrosine phosphatase dephosphorylates PGP to form phosphatidylglycerol (PG). Last, cardiolipin synthase catalyzes the synthesis of cardiolipin by transferring a phosphatidyl group from a second CDP-diacylglycerol to PG. It requires a divalent metal cation cofactor.

Reactions among these elements:
1. Dihydroxyacetone phosphate + NADH => Glycerol 3-phosphate + NAD; catalysed by Glycerol-3-phosphate dehydrogenase [NAD(+)], cytoplasmic (GPD1)

Proteins:
Glycerol-3-phosphate dehydrogenase [NAD(+)], cytoplasmic (GPD1, P21695); 1-Acyl-sn-glycerol-3-phosphate acyltransferase epsilon (AGPAT5, Q9NUQ2); Phosphatidate cytidylyltransferase 2 (CDS2, O95674); CDP-diacylglycerol--glycerol-3-phosphate 3-phosphatidyltransferase, mitochondrial (PGS1, Q32NB8); Phosphatidylglycerophosphatase and protein-tyrosine phosphatase 1 (PTPMT1, Q8WUK0); Cardiolipin synthase (CRLS1, Q9UJA2); Glycerol-3-phosphate acyltransferase

Genes in the diagram:
GPAM

Metabolites:
Coenzyme A; Cytidine monophosphate; Cytidine triphosphate; Dihydroxyacetone phosphate; Eicosadienoyl-CoA; Eicosatrienoyl-CoA; Glycerol 3-phosphate; Hydrogen Ion; NAD; NADH; PG(16:0/16:0); Phosphate; Pyrophosphate; Water

References:
PMID 16678169, PMID 21173190, PMID 22409430, PMID 16460752, PMID 24549054, PMID 7772607, PMID 14702039, PMID 17974005